One subsystem of SRR9220153.asm1 (Gibbons-Lab/2021_microbiome_course_data), a genome-scale metabolic model of an organism or community that the file does not name: 7 reactions and 15 genes.
The model file names no subsystems; reactions are grouped by the subsystem or pathway that their identifiers have in BiGG, VMH, KEGG or MetaCyc, so a group may be only a fragment of its pathway.

reaction | equation | compartment | EC | gene rule | PMID
Cytochrome-c oxidase (2 protons translocated) periplasm | 2 Ferrocytochrome C [cytosol] + 4 H+ [cytosol] + 0.5 O2 [cytosol] -> 2 Ferricytochrome c [cytosol] + H2O [cytosol] + 2 H+ [periplasm] | several | 1.9.3.1 | k141_101_13 and k141_101_14 | -
Cytochrome b Cytochrome c electron transfer | Ferricytochrome c + Ferrocytochrome c C42H53FeN8O6S2 <-> Ferricytochrome b + Ferrocytochrome C | cytosol | - | k141_159_2 | -
Cytochrome b Menaquinone oxidoreductase | 2 Ferricytochrome b [cytosol] + Menaquinol 8 [cytosol] -> 2 Ferrocytochrome c C42H53FeN8O6S2 [cytosol] + 2 H+ [periplasm] + Menaquinone 8 [cytosol] | several | - | k141_253_26 | -
Menaquinone:FAD oxidoreductase | FADH2 + Menaquinone 8 -> FAD + Menaquinol 8 | cytosol | - | k141_297_69 or k141_55_3 or k141_55_4 | -
Menaquinone cytochrome oxidoreductase (periplasmic) 3 proton translocated / 2e- | 2 Ferricytochrome c [cytosol] + H+ [cytosol] + Menaquinol 8 [cytosol] -> 2 Ferrocytochrome C [cytosol] + 3 H+ [periplasm] + Menaquinone 8 [cytosol] | several | - | k141_243_8 | -
Formate Dehydrogenase (menaquinone-8) (periplasm) 2 protons | Formate [periplasm] + 3 H+ [cytosol] + Menaquinone 8 [cytosol] -> CO2 [periplasm] + 2 H+ [periplasm] + Menaquinol 8 [cytosol] | several | 1.2.2.1 | k141_171_4 and k141_171_5 | -
Hydrogenase (menaquinone8: 2 protons) | Hydrogen [cytosol] + 2 H+ [cytosol] + Menaquinone 8 [cytosol] -> 2 H+ [extracellular space] + Menaquinol 8 [cytosol] | several | - | k141_122_9 and k141_231_154 and k141_56_52 and k141_56_70 and k141_56_71 | -

Subsystem: Energy Metabolism